1950481.0 (lanl/friendlyNets): genome-scale metabolic model of Bacteroidales bacterium UBA3300
File 1950481.0.xml in the GitHub repository lanl/friendlyNets.

The model has 1039 reactions, 1024 metabolites and 594 genes. Metabolites by compartment: cytosol 927, extracellular space 97.
The model file names no subsystems; reactions are grouped by the subsystem or pathway that their identifiers have in BiGG, VMH, KEGG or MetaCyc, so a group may be only a fragment of its pathway.

Subsystems (reactions, genes):
- Reactions with no subsystem: 208, 145
- Transport: 106, 59
- Exchange and demand reactions: 100, 0
- Purine metabolism: 54, 32
- Pyrimidine metabolism: 45, 20
- Lipopolysaccharide biosynthesis: 20, 13
- Glycine, serine and threonine metabolism: 19, 29
- Valine, leucine and isoleucine degradation: 18, 11
- Arginine and proline metabolism: 18, 11
- Fatty acid biosynthesis: 17, 10
- Phenylalanine, tyrosine and tryptophan biosynthesis: 17, 13
- Terpenoid backbone biosynthesis: 16, 7
- Fatty acid elongation: 15, 2
- Alanine, aspartate and glutamate metabolism: 15, 34
- Porphyrin and chlorophyll metabolism: 15, 2
- Glycolysis / Gluconeogenesis: 14, 26
- Folate biosynthesis: 13, 11
- Pentose and glucuronate interconversions: 13, 12
- Histidine metabolism: 12, 12
- Ubiquinone and other terpenoid-quinone biosynthesis: 12, 7
- Cysteine and methionine metabolism: 11, 12
- Lysine biosynthesis: 11, 11
- Valine, leucine and isoleucine biosynthesis: 11, 18
- Nicotinate and nicotinamide metabolism: 11, 9
- Starch and sucrose metabolism: 10, 16
- Fatty Acid Degradation: 10, 3
- Pentose phosphate pathway: 10, 15
- Riboflavin metabolism: 9, 5
- One carbon pool by folate: 9, 9
- Vitamin B6 metabolism: 9, 6
- Amino sugar and nucleotide sugar metabolism: 9, 6
- Pantothenate and CoA biosynthesis: 8, 6
- Citrate cycle (TCA cycle): 8, 9
- Fructose and mannose metabolism: 8, 8
- Propanoate metabolism: 7, 15
- Galactose metabolism: 7, 8
- Pyruvate metabolism: 7, 9
- Glyoxylate and dicarboxylate metabolism: 6, 6
- Peptidoglycan biosynthesis: 6, 7
- Streptomycin biosynthesis: 5, 10
- Thiamine metabolism: 5, 5
- superpathway of chorismate metabolism: 4, 2
- Methane metabolism: 4, 5
- Butanoate metabolism: 4, 7
- Lysine degradation: 4, 4
- cyanophycin metabolism: 4, 2
- Carotenoid biosynthesis: 3, 1
- Phenylalanine metabolism: 3, 8
- Glycerophospholipid metabolism: 3, 2
- Sulfur metabolism: 3, 2
- Carbon fixation in photosynthetic organisms: 3, 5
- Glutathione metabolism: 3, 5
- Glycerolipid metabolism: 3, 6
- biotin biosynthesis I: 3, 3
- ubiquinol-8 biosynthesis (eukaryotic): 3, 0
- glycine biosynthesis II: 3, 0
- mevalonate pathway III (archaea): 3, 0
- glycerol-3-phosphate to cytochrome bo oxidase electron transfer: 2, 1
- Taurine and hypotaurine metabolism: 2, 3
- 2-deoxy-D-glucose 6-phosphate degradation: 2, 2
- Lipid A-core biosynthesis (E. coli K-12): 2, 1
- D-Alanine metabolism: 2, 4
- aerobic respiration I (cytochrome c): 2, 4
- Synthesis and degradation of ketone bodies: 2, 2
- long-chain fatty acid activation: 2, 3
- Biotin metabolism: 2, 0
- L-histidine degradation II: 2, 0
- L-methionine biosynthesis I: 2, 0
- Biosynthesis of siderophore group nonribosomal peptides: 1, 2
- superpathway of (Kdo)2-lipid A biosynthesis: 1, 3
- D-arabinose degradation II: 1, 1
- Cyanoamino acid metabolism: 1, 1
- L-lysine biosynthesis I: 1, 1
- glycerol degradation I: 1, 1
- L-idonate degradation: 1, 1
- superoxide radicals degradation: 1, 1
- choline-O-sulfate degradation: 1, 3
- ATP biosynthesis: 1, 13
- Tyrosine metabolism: 1, 1
- superpathway of methylglyoxal degradation: 1, 1
- fructoselysine and psicoselysine degradation: 1, 1
- Selenocompound metabolism: 1, 1
- pyruvate to cytochrome bo oxidase electron transfer: 1, 1
- Caprolactam degradation: 1, 1
- trehalose biosynthesis I: 1, 1
- D-Glutamine and D-glutamate metabolism: 1, 1
- beta-Alanine metabolism: 1, 1
- Aminobenzoate degradation: 1, 2
- superpathway of histidine, purine, and pyrimidine biosynthesis: 1, 1
- muropeptide degradation: 1, 1
- sedoheptulose bisphosphate bypass: 1, 3
- enterobacterial common antigen biosynthesis: 1, 1
- methanogenesis from trimethylamine: 1, 1
- thiamine diphosphate biosynthesis I (E. coli): 1, 2
- thiazole biosynthesis II (aerobic bacteria): 1, 1
- pyruvate fermentation to acetate and lactate I: 1, 1
- methylerythritol phosphate pathway I: 1, 1
- UDP-N-acetyl-beta-L-fucosamine biosynthesis: 1, 1
- lipoate biosynthesis and incorporation III (Bacillus): 1, 1
- glycogen degradation I: 1, 3
- Nitrogen metabolism: 1, 0
- Tryptophan metabolism: 1, 0
- L-lysine degradation VII: 1, 0
- rubber biosynthesis: 1, 0
- pyridoxal 5'-phosphate biosynthesis II: 1, 0
- L-histidine degradation V: 1, 0
- mixed acid fermentation: 1, 0
- L-cysteine degradation II: 1, 0

Biomass reaction biomass: 0.00280616 Heme + 0.00280616 Siroheme + 0.00280616 Spermidine + 0.0311453 phosphatidylethanolamine dioctadecanoyl + 0.0311453 Phosphatidylglycerol dioctadecanoyl + 0.00280616 Mn2+ + 0.00280616 Co2+ + 0.00280616 Cu2+ + 0.0250106 core oligosaccharide lipid A + 0.00280616 Ca2+ + 0.0311453 Stearoylcardiolipin (B. subtilis) + 0.00280616 Calomide + 0.00280616 Tetrahydrofolate + 0.00280616 Ubiquinone-8 + 0.00280616 Fe2+ + 0.0250106 Peptidoglycan polymer (n subunits) + 0.00280616 Menaquinone 8 + 0.00280616 Riboflavin + 0.00280616 NAD + 40.1102 ATP + 0.219088 L-Glutamate + 0.0908319 UTP + 0.00280616 FMN + 0.00280616 CoA + 0.00280616 Sulfate + 0.427934 L-Alanine + DNA replication + 0.00280616 Zn2+ + 0.211073 L-Threonine + 0.00280616 10-Formyltetrahydrofolate + 0.00280616 Pyridoxal phosphate + 0.00280616 BIOT + 0.00280616 ACP + 0.246697 L-Arginine + 0.00280616 S-Adenosyl-L-methionine + 0.0157642 TTP + Protein biosynthesis + 0.135407 GTP + 0.375389 L-Leucine + 0.00280616 GSH + 0.200831 L-Aspartate + 0.184355 L-Proline + 0.0841036 CTP + 0.00280616 2-Demethylmenaquinone 8 + 0.241799 L-Isoleucine + 0.219088 L-Glutamine + 0.00280616 NADP + 0.00280616 5-Methyltetrahydrofolate + 0.50987 Glycine + 0.154519 L-Phenylalanine + RNA transcription + 0.00280616 Putrescine + 0.0162769 dCTP + 0.200831 L-Asparagine + 0.127801 L-Methionine + 0.00280616 UDP-N-acetylglucosamine + 0.0157642 dATP + 0.00280616 Cl- + 0.352233 L-Valine + 0.0250106 Bactoprenyl diphosphate + 0.120677 L-Tyrosine + 0.0472019 L-Tryptophan + 0.0162769 dGTP + 0.00280616 fe3 + 0.0761465 L-Cysteine + 0.00280616 TPP + 0.0792636 L-Histidine + 35.5403 H2O + 0.00280616 FAD + 0.179456 L-Serine + 0.00280616 K+ + 0.285438 L-Lysine + 0.00280616 Mg => Biomass + 0.00280616 Dimethylbenzimidazole + 0.00280616 apo-ACP + 40 ADP + 40 H+ + 0.4846 PPi + 39.9972 Phosphate + 0.0250106 Peptidoglycan polymer (n-1 subunits) + 0.00280616 Cobinamide